1732.0 (lanl/friendlyNets): Histidine metabolism
Organism: Eubacterium oxidoreducens
10 reactions and 11 genes.
The model file names no subsystems; reactions are grouped by the subsystem or pathway that their identifiers have in BiGG, VMH, KEGG or MetaCyc, so a group may be only a fragment of its pathway.

1. 5-Amino-2-oxopentanoate:2-oxoglutarate aminotransferase, EC 2.6.1.9
   L-histidinol-phosphate + 2-Oxoglutarate <=> imidazole acetol-phosphate + L-Glutamate  (cytosol)
   Genes: SDB26339.1

2. 1-(5-phospho-D-ribosyl)-ATP:diphosphate phospho-alpha-D-ribosyl-transferase, EC 2.4.2.17
   ATP + PRPP => Phosphoribosyl-ATP + PPi + H+  (cytosol)
   Genes: SDB09455.1 or SDB09462.1

3. Phosphoribosyl-ATP pyrophosphohydrolase, EC 3.6.1.31
   H2O + Phosphoribosyl-ATP => PPi + 2 H+ + Phosphoribosyl-AMP  (cytosol)
   Genes: SDB09432.1

4. 1-(5-phospho-D-ribosyl)-AMP 1,6-hydrolase, EC 3.5.4.19
   Phosphoribosyl-AMP + H2O <=> phosphoribosylformiminoaicar-phosphate  (cytosol)
   Genes: SDB09432.1

5. N-(5'-Phospho-D-ribosylformimino)-5-amino-1- (5''-phospho-D-ribosyl)-4-imidazolecarboxamide ketol-isomerase, EC 5.3.1.16
   H+ + phosphoribosylformiminoaicar-phosphate <=> phosphoribulosylformimino-AICAR-phosphate  (cytosol)
   Genes: SDB05946.1

6. Imidazole-glycerol-3-phosphate synthase, EC 2.4.2.-, 4.1.3.-, 4.3.2.10
   L-Glutamine + phosphoribulosylformimino-AICAR-phosphate => D-erythro-imidazol-glycerol-phosphate + L-Glutamate + 2 H+ + AICAR  (cytosol)
   Genes: SDB10753.1 or SDB10763.1 or SDB10769.1

7. D-erythro-1-(Imidazol-4-yl)glycerol 3-phosphate hydro-lyase, EC 4.2.1.19
   D-erythro-imidazol-glycerol-phosphate => H2O + imidazole acetol-phosphate  (cytosol)
   Genes: SDB09442.1

8. L-Histidinol-phosphate phosphohydrolase, EC 3.1.3.15
   H2O + L-histidinol-phosphate => L-Histidinol + Phosphate  (cytosol)
   Genes: SDB16217.1

9. L-Histidinol:NAD+ oxidoreductase, EC 1.1.1.23
   NAD + L-Histidinol <=> L-Histidinal + NADH + H+  (cytosol)
   Genes: SDB09449.1

10. L-Histidinal:NAD+ oxidoreductase, EC 1.1.1.23
   H2O + NAD + L-Histidinal => L-Histidine + NADH + 2 H+  (cytosol)
   Genes: SDB09449.1